Cardiolipin Biosynthesis CL(i-14:0/i-12:0/a-13:0/a-17:0)[rac] (SMP0432084)

Organism: Mus musculus
Category: Metabolite Pathway / Metabolic

Description:
Cardiolipin (CL) is an important component of the inner mitochondrial membrane where it constitutes about 20% of the total lipid composition. It is essential for the optimal function of numerous enzymes that are involved in mitochondrial energy metabolism (Wikipedia). Cardiolipin biosynthesis occurs mainly in the mitochondria, but there also exists an alternative synthesis route for CDP-diacylglycerol that takes place in the endoplasmic reticulum. This second route may supplement this pathway. All membrane-localized enzymes are coloured dark green in the image. First, dihydroxyacetone phosphate (or glycerone phosphate) from glycolysis is used by the cytosolic enzyme glycerol-3-phosphate dehydrogenase [NAD(+)] to synthesize sn-glycerol 3-phosphate. Second, the mitochondrial outer membrane enzyme glycerol-3-phosphate acyltransferase esterifies an acyl-group to the sn-1 position of sn-glycerol 3-phosphate to form 1-acyl-sn-glycerol 3-phosphate (lysophosphatidic acid or LPA). Third, the enzyme 1-acyl-sn-glycerol-3-phosphate acyltransferase converts LPA into phosphatidic acid (PA or 1,2-diacyl-sn-glycerol 3-phosphate) by esterifying an acyl-group to the sn-2 position of the glycerol backbone. PA is then transferred to the inner mitochondrial membrane to continue cardiolipin synthesis. Fourth, magnesium-dependent phosphatidate cytidylyltransferase catalyzes the conversion of PA into CDP-diacylglycerol. Fifth, CDP-diacylglycerol--glycerol-3-phosphate 3-phosphatidyltransferase synthesizes phosphatidylglycerophosphate (PGP). Sixth, phosphatidylglycerophosphatase and protein-tyrosine phosphatase dephosphorylates PGP to form phosphatidylglycerol (PG). Last, cardiolipin synthase catalyzes the synthesis of cardiolipin by transferring a phosphatidyl group from a second CDP-diacylglycerol to PG. It requires a divalent metal cation cofactor.

Proteins:
Glycerol-3-phosphate dehydrogenase [NAD(+)], cytoplasmic (Gpd1, P13707); Glycerol-3-phosphate dehydrogenase [NAD(+)], cytoplasmic (Gpd1, Q5DTS5); 1-Acyl-sn-glycerol-3-phosphate acyltransferase epsilon (Agpat5, Q9D1E8); 1-acyl-sn-glycerol-3-phosphate acyltransferase epsilon (Agpat5, Q8CGN6); Phosphatidate cytidylyltransferase 2 (Cds2, Q99L43); Phosphatidate cytidylyltransferase 2 (Cds2, Q6NSU1); CDP-diacylglycerol--glycerol-3-phosphate 3-phosphatidyltransferase, mitochondrial (Pgs1, Q8BHF7); CDP-diacylglycerol--glycerol-3-phosphate 3-phosphatidyltransferase, mitochondrial (Pgs1, Q8R4R7); Phosphatidylglycerophosphatase and protein-tyrosine phosphatase 1 (Ptpmt1, Q66GT5); Phosphatidylglycerophosphatase and protein-tyrosine phosphatase 1 (Ptpmt1, Q9D622); Glycerol-3-phosphate acyltransferase; Cardiolipin synthase

Genes in the diagram:
Gpam, Crls1

Metabolites:
CDP-DG(a-13:0/a-17:0); CDP-DG(i-14:0/i-12:0); Coenzyme A; Cytidine monophosphate; Cytidine triphosphate; Dihydroxyacetone phosphate; Glycerol 3-phosphate; Hydrogen Ion; Isododecanoyl-CoA; Isotetradecanoyl-CoA; LysoPA(i-14:0/0:0); NAD; NADH; PA(i-14:0/i-12:0); PG(16:0/16:0); PGP(i-14:0/i-12:0); Phosphate; Pyrophosphate; Water

Reactions among these elements:
1. Dihydroxyacetone phosphate + NADH => Glycerol 3-phosphate + NAD; catalyst: Glycerol-3-phosphate dehydrogenase [NAD(+)], cytoplasmic (Gpd1)
2. Isotetradecanoyl-CoA + Glycerol 3-phosphate => Coenzyme A + LysoPA(i-14:0/0:0); catalyst: Glycerol-3-phosphate acyltransferase
3. LysoPA(i-14:0/0:0) + Isododecanoyl-CoA => PA(i-14:0/i-12:0) + Coenzyme A; catalyst: 1-Acyl-sn-glycerol-3-phosphate acyltransferase epsilon
4. Cytidine triphosphate + PA(i-14:0/i-12:0) => Pyrophosphate + CDP-DG(i-14:0/i-12:0); catalyst: Phosphatidate cytidylyltransferase 2
5. CDP-DG(i-14:0/i-12:0) + Glycerol 3-phosphate => PGP(i-14:0/i-12:0) + Cytidine monophosphate; catalyst: CDP-diacylglycerol--glycerol-3-phosphate 3-phosphatidyltransferase, mitochondrial

References:
PMID 3027100, PMID 3755721, PMID 3015943, PMID 1721057, PMID 16682971, PMID 16141072